HOT1A3_6OrMore_gapfill_model_SEED_model (wosnat/HOT1A3-model): Porphyrin and chlorophyll metabolism
Organism: an organism or community that the file does not name
17 reactions and 6 genes.
The model file names no subsystems; reactions are grouped by the subsystem or pathway that their identifiers have in BiGG, VMH, KEGG or MetaCyc, so a group may be only a fragment of its pathway.

- 4 H+ + UroporphyrinogenI => 4 CO2 + CoproporphyrinogenI in the cytosol_0. Uroporphyrinogen I carboxy-lyase (EC 4.1.1.37), encoded by ACZ81_RS18340.
- 2 5-Aminolevulinate => 2 H2O + H+ + Porphobilinogen in the cytosol_0. 5 aminolevulinate hydro lyase adding 5 aminolevulinate and cyclizing porphobilinogen forming (EC 4.2.1.24), encoded by ACZ81_RS02270.
- H2O + 4 Porphobilinogen => 4 NH3 + Hydroxymethylbilane in the cytosol_0. porphobilinogen 4 2 carboxyethyl 3 carboxymethylpyrrol 2 ylmethyltransferase hydrolysing (EC 2.5.1.61, 4.3.1.8), encoded by ACZ81_RS00520.
- Hydroxymethylbilane => H2O + UroporphyrinogenIII in the cytosol_0. Hydroxymethylbilane hydro-lyase(cyclizing) (EC 4.2.1.75), encoded by unknown gene.
- 4 H+ + UroporphyrinogenIII => 4 CO2 + CoproporphyrinogenIII in the cytosol_0. Uroporphyrinogen-III carboxy-lyase (EC 4.1.1.37), encoded by ACZ81_RS18340.
- 2 S-Adenosyl-L-methionine + CoproporphyrinogenIII => 2 CO2 + 2 L-Methionine + ProtoporphyrinogenIX + 2 5'-Deoxyadenosine in the cytosol_0. coproporphyrinogen III S adenosyl L methionine oxidoreductasedecarboxylating (EC 1.3.98.3, 1.3.99.22), encoded by ACZ81_RS11325.
- 3 O2 + 2 ProtoporphyrinogenIX => 2 Protoporphyrin + 6 H2O in the cytosol_0. Protoporphyrinogen-IX:oxygen oxidoreductase (EC 1.3.3.4), encoded by unknown gene.
- Protoporphyrin + Fe2+ <=> Heme + 2 H+ in the cytosol_0. protoheme ferro lyase protoporphyrin forming (EC 4.99.1.1), encoded by ACZ81_RS18275.
- O2 + 2 H+ + CoproporphyrinogenIII => 2 H2O + 2 CO2 + ProtoporphyrinogenIX in the cytosol_0. Coproporphyrinogen:oxygen oxidoreductase(decarboxylating) (EC 1.3.3.3), encoded by ACZ81_RS00130.
- UroporphyrinogenIII + 2 S-Adenosyl-L-methionine => 2 S-Adenosyl-homocysteine + Precorrin 2 + H+ in the cytosol_0. S-Adenosyl-L-methionine:uroporphyrin-III C-methyltransferase (EC 2.1.1.107), encoded by unknown gene.
- Dimethylbenzimidazole + Nicotinate ribonucleotide => Niacin + H+ + alpha-Ribazole 5'-phosphate in the cytosol_0. Nicotinate nucleotide dimethylbenzimidazole phospho D ribosyltransferase (EC 2.4.2.21), encoded by unknown gene.
- alpha-Ribazole 5'-phosphate + H2O => alpha-Ribazole + Phosphate in the cytosol_0. alpha-ribazole 5-phosphate phosphatase (EC 3.1.3.73), encoded by unknown gene.
- Adenosylcobinamide-GDP + alpha-Ribazole => GMP + Calomide + H+ in the cytosol_0. Adenosylcobalamin 5'-phosphate synthase (EC 2.7.8.26), encoded by unknown gene.
- Sirohydrochlorin + Fe2+ => Siroheme + 2 H+ in the cytosol_0. S-Adenosyl-L-methionine:uroporphyrin-III C-methyltransferase (EC 4.99.1.4), encoded by unknown gene.
- H+ + Cobinamide + ATP => Triphosphate + Adenosyl cobinamide in the cytosol_0. ATP:cobinamide Cobeta-adenosyltransferase (EC 2.5.1.17), encoded by unknown gene.
- GTP + Adenosyl cobinamide => GDP + Adenosyl cobinamide phosphate + H+ in the cytosol_0. rxn04413 (EC 2.7.1.156), encoded by unknown gene.
- GTP + Adenosyl cobinamide phosphate => H+ + PPi + Adenosylcobinamide-GDP in the cytosol_0. Adenosyl cobinamide phosphate guanyltransferase (EC 2.7.7.62), encoded by unknown gene.